Lactobacillus parabuchneri strain FAM23163 (Tjmoutinho/Lactobacillus): Peptidoglycan biosynthesis
Organism: Lentilactobacillus parabuchneri
7 reactions and 5 genes.
The model file names no subsystems; reactions are grouped by the subsystem or pathway that their identifiers have in BiGG, VMH, KEGG or MetaCyc, so a group may be only a fragment of its pathway.

reaction | equation | compartment | EC | gene rule | PMID
UDP-N-acetylmuramoyl-L-alanyl-D-glutamate:L-lysine gamma-ligase (ADP-forming) | ATP + L-Lysine + UDP-N-acetylmuramoyl-L-alanyl-D-glutamate ⇌ ADP + Phosphate + H+ + UDP-N-acetylmuramoyl-L-alanyl-D-glutamyl-L-lysine | cytosol | 6.3.2.7 | 152331_._29_._peg_._1994 | -
Undecaprenyl-diphosphate phosphohydrolase | H2O + Bactoprenyl diphosphate → Phosphate + 2 H+ + Undecaprenylphosphate | cytosol | 3.6.1.27 | 152331_._29_._peg_._918 | -
UDPMurAc(oyl-L-Ala-D-gamma-Glu-L-Lys-D-Ala-D-Ala):undecaprenyl-phosphate phospho-N-acetylmuramoyl-pentapeptide-transferase | Undecaprenylphosphate + UDPMurAc(oyl-L-Ala-D-gamma-Glu-L-Lys-D-Ala-D-Ala) ⇌ UMP + MurAc(oyl-L-Ala-D-gamma-Glu-L-Lys-D-Ala-D-Ala)-diphospho- undecaprenol | cytosol | 2.7.8.13 | 152331_._29_._peg_._89 | -
UDP-N-acetylmuramoyl-L-alanyl-gamma-D-glutamyl-meso-2,6-diaminopimeloyl-D-alanyl-D-alanine:undecaprenyl-phosphate phospho-N-acetylmuramoyl-pentapeptide-transferase | Undecaprenylphosphate + UDP-N-acetylmuramoyl-L-alanyl-D-glutamyl-6-carboxy-L-lysyl-D-alanyl- D-alanine ⇌ UMP + Undecaprenyl-diphospho-N-acetylmuramoyl-L-alanyl-D-glutamyl-meso-2-6-diaminopimeloyl-D-alanyl-D-alanine | cytosol | 2.7.8.13 | 152331_._29_._peg_._89 | -
UDP-N-acetyl-D-glucosamine:undecaprenyl-diphospho-N-acetylmuramoyl-L-alanyl-gamma-D-glutamyl-meso-2,6-diaminopimeloyl-D-alanyl-D-alanine 4-beta-N-acetylglucosaminlytransferase | UDP-N-acetylglucosamine + Undecaprenyl-diphospho-N-acetylmuramoyl-L-alanyl-D-glutamyl-meso-2-6-diaminopimeloyl-D-alanyl-D-alanine ⇌ UDP + Undecaprenyl-diphospho-N-acetylmuramoyl--N-acetylglucosamine-L-ala-D-glu-meso-2-6-diaminopimeloyl-D-ala-D-ala | cytosol | 2.4.1.227 | 152331_._29_._peg_._87 | -
UDP-N-acetyl-D-glucosamine:N-acetyl-alpha-D-muramyl(oyl-L-Ala-gamma-D-Glu-L-Lys-D-Ala-D-Ala)-diphosphoundecaprenol 4-beta-N-acetylglucosaminlytransferase | UDP-N-acetylglucosamine + MurAc(oyl-L-Ala-D-gamma-Glu-L-Lys-D-Ala-D-Ala)-diphospho- undecaprenol ⇌ UDP + Undecaprenyl-diphospho-N-acetylmuramoyl-(N-acetylglucosamine)-L-alanyl-gamma-D-glutamyl-L-lysyl-D-alanyl-D-alanine | cytosol | 2.4.1.227 | 152331_._29_._peg_._87 | -
Undecaprenyl-diphospho-N-acetylmuramoyl-(N-acetylglucosamine)-L-alanyl-gamma-D-glutamyl-L-lysyl-D-alanyl-D-alanine:ammonia ligase (ADP-forming) | ATP + NH3 + Undecaprenyl-diphospho-N-acetylmuramoyl-(N-acetylglucosamine)-L-alanyl-gamma-D-glutamyl-L-lysyl-D-alanyl-D-alanine → ADP + Phosphate + H+ + Undecaprenyl-diphospho-N-acetylmuramoyl-(N-acetylglucosamine)-L-alanyl-D-isoglutaminyl-L-lysyl-D-alanyl-D-alanine | cytosol | 6.3.5.- | 152331_._29_._peg_._2003 | -

Genes: 152331_._29_._peg_._87, 152331_._29_._peg_._89, 152331_._29_._peg_._1994, 152331_._29_._peg_._2003, 152331_._29_._peg_._918